D-Arginine and D-ornithine metabolism in Burkholderia pseudomallei MSHR346
Subsystem of Path2Models BMID000000140748, a genome-scale metabolic model of Burkholderia pseudomallei MSHR346. It holds 3 reactions and 1 gene.
The model assigns no subsystems; reactions are grouped by the KEGG pathway of their KEGG reaction, so a group may be only a fragment of its pathway. Arrows are two-way because the pipeline did not curate directions.

1. D-Arginine:2-oxoglutarate aminotransferase (MNXR15203_i), EC 2.6.1.21
   D-argininium(1+) + a 2-oxocarboxylate ⇌ 5-guanidino-2-oxopentanoate + a D-amino acid  (intracellular)
   Genes: GBP346_A0367

2. D-Ornithine:2-oxoglutarate aminotransferase (MNXR15056_i), EC 2.6.1.21
   D-ornithinium(1+) + a 2-oxocarboxylate ⇌ 5-amino-2-oxopentanoic acid zwitterion + a D-amino acid  (intracellular)
   Genes: GBP346_A0367

3. D-Ornithine:oxygen oxidoreductase (deaminating) (MNXR1771_i), EC 1.4.3.3
   NH4(+) + 5-amino-2-oxopentanoic acid zwitterion + hydrogen peroxide ⇌ D-ornithinium(1+) + H2O + dioxygen  (intracellular)
   Genes: GBP346_A0367